Purine metabolism in Lactobacillus crispatus
Subsystem of Lactobacillus crispatus strain UMNLC1 (Tjmoutinho/Lactobacillus), a genome-scale metabolic model of Lactobacillus crispatus. It holds 37 reactions and 27 genes.
The model file names no subsystems; reactions are grouped by the subsystem or pathway that their identifiers have in BiGG, VMH, KEGG or MetaCyc, so a group may be only a fragment of its pathway.

reaction | equation | compartment | EC | gene rule | PMID
ATP phosphohydrolase (protein-secreting) | H2O + ATP -> ADP + Phosphate + H+ | cytosol | 3.6.1.15, 3.6.1.3, 3.6.1.5 | 47770__SBML_DOTCSBML_DOT__peg_._1726 | -
guanosine-3',5'-bis(diphosphate) 3'-diphosphohydrolase | H2O + Guanosine 3',5'-bis(diphosphate) -> PPi + GDP | cytosol | 3.1.7.2 | 47770__SBML_DOTCSBML_DOT__peg_._270 | -
ATP:AMP phosphotransferase | ATP + AMP + H+ <-> 2 ADP | cytosol | 2.7.4.3 | 47770__SBML_DOTCSBML_DOT__peg_._1059 | -
2'-Deoxyguanosine 5'-triphosphate:oxydized-thioredoxin 2'-oxidoreductase | GTP + trdrd -> H2O + dGTP + trdox | cytosol | 1.17.4.2 | 47770__SBML_DOTCSBML_DOT__peg_._367 | -
ATP:deoxyguanosine 5'-phosphotransferase | ATP + Deoxyguanosine <-> ADP + H+ + dGMP | cytosol | 2.7.1.113 | ((47770__SBML_DOTCSBML_DOT__peg_._2164 or 47770__SBML_DOTCSBML_DOT__peg_._2165) and (47770__SBML_DOTCSBML_DOT__peg_._2164 or 47770__SBML_DOTCSBML_DOT__peg_._2165)) or (47770__SBML_DOTCSBML_DOT__peg_._2164 or 47770__SBML_DOTCSBML_DOT__peg_._2165) | -
ATP:(d)GMP phosphotransferase | ATP + H+ + dGMP <-> ADP + dGDP | cytosol | 2.7.4.12, 2.7.4.8 | 47770__SBML_DOTCSBML_DOT__peg_._1521 or 47770__SBML_DOTCSBML_DOT__peg_._1521 | -
Adenosine ribohydrolase | H2O + Adenosine <-> D-Ribose + Adenine | cytosol | 3.2.2.1, 3.2.2.7, 3.2.2.8 | 47770__SBML_DOTCSBML_DOT__peg_._648 | -
Xanthosine ribohydrolase | H2O + Xanthosine <-> D-Ribose + XAN | cytosol | 3.2.2.1, 3.2.2.8 | 47770__SBML_DOTCSBML_DOT__peg_._648 | -
Inosine ribohydrolase | H2O + Inosine <-> D-Ribose + HYXN | cytosol | 3.2.2.1, 3.2.2.2, 3.2.2.8 | 47770__SBML_DOTCSBML_DOT__peg_._648 | -
Guanosine ribohydrolase | H2O + Guanosine <-> D-Ribose + Guanine | cytosol | 3.2.2.1, 3.2.2.8 | 47770__SBML_DOTCSBML_DOT__peg_._648 | -
GMP:diphosphate 5-phospho-alpha-D-ribosyltransferase | PRPP + Guanine -> PPi + H+ + GMP | cytosol | 2.4.2.22, 2.4.2.7, 2.4.2.8 | 47770__SBML_DOTCSBML_DOT__peg_._1712 or 47770__SBML_DOTCSBML_DOT__peg_._60 | -
inosine-5'-phosphate:NADP+ oxidoreductase (aminating) | NADPH + 2 H+ + GMP -> NADP + NH3 + IMP | cytosol | 1.6.6.8, 1.7.1.7 | 47770__SBML_DOTCSBML_DOT__peg_._1161 | -
IMP:L-aspartate ligase (GDP-forming) | GTP + L-Aspartate + IMP -> Phosphate + GDP + 2 H+ + Adenylosuccinate | cytosol | 6.3.4.4 | 47770__SBML_DOTCSBML_DOT__peg_._1160 | -
N6-(1,2-dicarboxyethyl)AMP AMP-lyase (fumarate-forming) | Adenylosuccinate <-> AMP + Fumarate | cytosol | 4.3.2.2 | 47770__SBML_DOTCSBML_DOT__peg_._1159 or 47770__SBML_DOTCSBML_DOT__peg_._1159 | -
1-(5'-Phosphoribosyl)-5-amino-4-(N-succinocarboxamide)-imidazole AMP-lyase | SAICAR <-> H+ + Fumarate + AICAR | cytosol | 4.3.2.2 | 47770__SBML_DOTCSBML_DOT__peg_._1159 or 47770__SBML_DOTCSBML_DOT__peg_._1159 | -
IMP:NAD+ oxidoreductase | H2O + NAD + IMP <-> NADH + H+ + XMP | cytosol | 1.1.1.205 | 47770__SBML_DOTCSBML_DOT__peg_._315 | -
ATP:GMP phosphotransferase | ATP + H+ + GMP <-> ADP + GDP | cytosol | 2.7.4.8 | 47770__SBML_DOTCSBML_DOT__peg_._1521 or 47770__SBML_DOTCSBML_DOT__peg_._1521 | -
Guanine aminohydrolase | H2O + H+ + Guanine -> NH3 + XAN | cytosol | 3.5.4.3 | 47770__SBML_DOTCSBML_DOT__peg_._752 | -
XMP:pyrophosphate phosphoribosyltransferase | PRPP + XAN -> PPi + H+ + XMP | cytosol | 2.4.2.22, 2.4.2.8 | (47770__SBML_DOTCSBML_DOT__peg_._1712 or 47770__SBML_DOTCSBML_DOT__peg_._60) or 47770__SBML_DOTCSBML_DOT__peg_._279 | -
IMP:diphosphate phospho-D-ribosyltransferase | PRPP + HYXN -> PPi + H+ + IMP | cytosol | 2.4.2.8 | 47770__SBML_DOTCSBML_DOT__peg_._1712 or 47770__SBML_DOTCSBML_DOT__peg_._60 | -
AMP:diphosphate phospho-D-ribosyltransferase | PRPP + Adenine -> PPi + AMP + H+ | cytosol | 2.4.2.7, 2.4.2.8 | 47770__SBML_DOTCSBML_DOT__peg_._13 | -
ADPribose ribophosphohydrolase | H2O + ADPribose -> AMP + 2 H+ + ribose-5-phosphate | cytosol | 3.6.1.-, 3.6.1.13, 3.6.1.21 | 47770__SBML_DOTCSBML_DOT__peg_._1608 | -
5-Phospho-D-ribosylamine:glycine ligase (ADP-forming) | ATP + Glycine + 5-Phosphoribosylamine -> ADP + Phosphate + H+ + GAR | cytosol | 6.3.4.13 | 47770__SBML_DOTCSBML_DOT__peg_._721 | -
ATP:deoxyadenosine 5'-phosphotransferase | ATP + Deoxyadenosine <-> ADP + H+ + dAMP | cytosol | 2.7.1.76 | (47770__SBML_DOTCSBML_DOT__peg_._2164 or 47770__SBML_DOTCSBML_DOT__peg_._2165) and (47770__SBML_DOTCSBML_DOT__peg_._2164 or 47770__SBML_DOTCSBML_DOT__peg_._2165) | -
ATP:dAMP phosphotransferase | ATP + H+ + dAMP <-> ADP + dADP | cytosol | 2.7.4.11, 2.7.4.3 | 47770__SBML_DOTCSBML_DOT__peg_._1059 | -
2'-Deoxyadenosine 5'-diphosphate:oxidized-thioredoxin 2'-oxidoreductase | ADP + trdrd -> H2O + dADP + trdox | cytosol | 1.17.4.1 | 47770__SBML_DOTCSBML_DOT__peg_._1924 and 47770__SBML_DOTCSBML_DOT__peg_._1925 | -
ATP:GTP 3'-diphosphotransferase | ATP + GTP <-> AMP + 2 H+ + Guanosine 5'-triphosphate,3'-diphosphate | cytosol | 2.7.6.5 | 47770__SBML_DOTCSBML_DOT__peg_._270 or (47770__SBML_DOTCSBML_DOT__peg_._499 or 47770__SBML_DOTCSBML_DOT__peg_._858) | -
ATP diphosphate-lyase (cyclizing; 3',5'-cyclic-AMP-forming) | ATP -> PPi + H+ + cAMP | cytosol | 4.6.1.1 | 47770__SBML_DOTCSBML_DOT__peg_._857 or 47770__SBML_DOTCSBML_DOT__peg_._857 | -
2',3'-Cyclic AMP 3'-nucleotidohydrolase | H2O + 2',3'-Cyclic AMP -> H+ + 3'-AMP | cytosol | 3.1.4.16 | 47770__SBML_DOTCSBML_DOT__peg_._2072 | -
2',3'-Cyclic GMP 3'-nucleotidohydrolase | H2O + 2',3'-Cyclic GMP -> H+ + Gp | cytosol | 3.1.4.16 | 47770__SBML_DOTCSBML_DOT__peg_._2072 | -
ATP:adenosine 5'-phosphotransferase | ATP + Adenosine <-> ADP + AMP + H+ | cytosol | 2.7.1.20, 2.7.1.74 | 47770__SBML_DOTCSBML_DOT__peg_._732 | -
2'-Deoxyguanosine 5'-diphosphate:oxidized-thioredoxin 2'-oxidoreductase | GDP + trdrd -> H2O + dGDP + trdox | cytosol | 1.17.4.1 | 47770__SBML_DOTCSBML_DOT__peg_._1924 and 47770__SBML_DOTCSBML_DOT__peg_._1925 | -
5-Hydroxyisourate amidohydrolase | H2O + 5-Hydroxyisourate -> H+ + 5-Hydroxy-2-oxo-4-ureido-2,5-dihydro-1H-imidazole-5-carboxylate | cytosol | 3.5.2.17 | 47770__SBML_DOTCSBML_DOT__peg_._531 | -
rxn04457 | 5-Hydroxy-2-oxo-4-ureido-2,5-dihydro-1H-imidazole-5-carboxylate -> CO2 + (R)-Allantoin | cytosol | - | - | -
Deoxyadenosine aminohydrolase | H2O + H+ + Deoxyadenosine -> NH3 + Deoxyinosine | cytosol | 3.5.4.4 | 47770__SBML_DOTCSBML_DOT__peg_._752 | -
Adenosine aminohydrolase | H2O + H+ + Adenosine -> NH3 + Inosine | cytosol | 3.5.4.4 | 47770__SBML_DOTCSBML_DOT__peg_._752 | -
2'-Deoxyadenosine 5'-triphosphate:oxydized-thioredoxin 2'-oxidoreductase | ATP + trdrd -> H2O + dATP + trdox | cytosol | 1.17.4.2 | 47770__SBML_DOTCSBML_DOT__peg_._367 | -

Genes: 47770__SBML_DOTCSBML_DOT__peg_._1712, 47770__SBML_DOTCSBML_DOT__peg_._60, 47770__SBML_DOTCSBML_DOT__peg_._1726, 47770__SBML_DOTCSBML_DOT__peg_._1159, 47770__SBML_DOTCSBML_DOT__peg_._270, 47770__SBML_DOTCSBML_DOT__peg_._1161, 47770__SBML_DOTCSBML_DOT__peg_._1059, 47770__SBML_DOTCSBML_DOT__peg_._367, 47770__SBML_DOTCSBML_DOT__peg_._2164, 47770__SBML_DOTCSBML_DOT__peg_._2165, 47770__SBML_DOTCSBML_DOT__peg_._648, 47770__SBML_DOTCSBML_DOT__peg_._13, 47770__SBML_DOTCSBML_DOT__peg_._1160, 47770__SBML_DOTCSBML_DOT__peg_._1521, 47770__SBML_DOTCSBML_DOT__peg_._279, 47770__SBML_DOTCSBML_DOT__peg_._1608, 47770__SBML_DOTCSBML_DOT__peg_._721, 47770__SBML_DOTCSBML_DOT__peg_._1924, 47770__SBML_DOTCSBML_DOT__peg_._1925, 47770__SBML_DOTCSBML_DOT__peg_._499, 47770__SBML_DOTCSBML_DOT__peg_._858, 47770__SBML_DOTCSBML_DOT__peg_._857, 47770__SBML_DOTCSBML_DOT__peg_._2072, 47770__SBML_DOTCSBML_DOT__peg_._315, 47770__SBML_DOTCSBML_DOT__peg_._732, 47770__SBML_DOTCSBML_DOT__peg_._531, 47770__SBML_DOTCSBML_DOT__peg_._752